Galactose metabolism - Methylobacterium sp. NI91
KEGG pathway meni00052
Organism: Methylobacterium sp. NI91 (Prokaryotes > Bacteria > Alphaproteobacteria > Methylobacterium)
Genes are placed on KEGG's reference pathway by orthology. The organism may not use every step.
Class: Metabolism > Carbohydrate metabolism

[Galactose degradation, Leloir pathway, galactose => alpha-D-glucose-1P (module M00632, partly present)]
Step 1: D-Galactose <=> alpha-D-Galactose (R10619, EC 5.1.3.3). Catalysed by aldose 1-epimerase: GU700_13145.
Step 2: alpha-D-Galactose => alpha-D-Galactose 1-phosphate. Reaction R01092. No gene is listed for this step.
Step 3: alpha-D-Galactose 1-phosphate + UDP-glucose <=> UDP-alpha-D-galactose + D-Glucose 1-phosphate. Reaction R00955. No gene is listed for this step.
Step 4: UDP-alpha-D-galactose <=> UDP-glucose. UDP-glucose <=> UDP-alpha-D-galactose (R00291, EC 5.1.3.2). Catalysed by UDP-glucose 4-epimerase: galE (GU700_15105).

[Further reactions]
- alpha-D-Glucose <=> alpha-D-Glucose 6-phosphate. ATP + alpha-D-Glucose <=> ADP + alpha-D-Glucose 6-phosphate (R01786, EC 2.7.1.2). Catalysed by glucokinase: GU700_22020.
- Sucrose => D-Glucose + D-Fructose. Sucrose + H2O <=> D-Fructose + D-Glucose (R00801, EC 3.2.1.20). Catalysed by alpha-glucosidase: GU700_09035.
- D-Glucose 1-phosphate <=> UDP-glucose. UTP + D-Glucose 1-phosphate <=> Diphosphate + UDP-glucose (R00289, EC 2.7.7.9). Catalysed by UTP--glucose-1-phosphate uridylyltransferase: galU (GU700_15110).
- D-Glucose 1-phosphate <=> alpha-D-Glucose 6-phosphate (R00959, EC 5.4.2.2). Catalysed by phosphoglucomutase: GU700_13215; phosphomannomutase / phosphoglucomutase: GU700_20340.

[Compounds on the reference map, across all species]
UDP-glucose; D-Glucose; UDP-alpha-D-galactose; D-Fructose 6-phosphate; Sucrose; D-Fructose; D-Glucose 1-phosphate; Glycerone phosphate; Glycerol; D-Glyceraldehyde 3-phosphate; D-Galactose; myo-Inositol; D-Mannose; Lactose; alpha-D-Glucose; alpha-D-Galactose 1-phosphate; Raffinose; D-Glyceraldehyde; alpha-D-Glucose 6-phosphate; D-Sorbitol; D-Tagatose; D-Galactonate; alpha-D-Galactose; D-Tagatose 6-phosphate; D-Galactose 6-phosphate; N-Acetyl-D-galactosamine; 2-Dehydro-3-deoxy-D-galactonate; alpha-D-Galactosyl-(1->3)-1D-myo-inositol; 2-Dehydro-3-deoxy-6-phospho-D-galactonate; Stachyose; Galactitol; D-Galactosamine; D-Galactono-1,5-lactone; D-Galactono-1,4-lactone; UDP-alpha-D-galactofuranose; D-Tagatose 1,6-bisphosphate; Lactose 6'-phosphate; Melibiitol; Epimelibiose; 3-beta-D-Galactosyl-sn-glycerol; Melibiose; D-Gal alpha 1->6D-Gal alpha 1->6D-Glucose; Galactan; Galactitol 1-phosphate; N-Acetyl-D-galactosamine 6-phosphate; D-Galactosamine 6-phosphate

[Related pathways]
- Glycolysis / Gluconeogenesis; Pentose phosphate pathway; Pentose and glucuronate interconversions; Fructose and mannose metabolism; Amino sugar and nucleotide sugar metabolism
